AGORA2 Escherichia coli DEC9A: Urea cycle
Organism: Escherichia coli DEC9A
9 reactions and 19 genes.

1. N-acetylglutamate synthase, EC 2.3.1.1
   Acetyl-CoA + L-glutamate -> N-acetyl-L-glutamate(2-) + CoA + H+  (cytosol)
   Genes: 868175.3.3549_1.peg

2. Acetylornithine deacetylase, reversible, EC 3.5.1.14, 3.5.1.16
   N(2)-acetyl-L-ornithine + H2O <-> Acetate + Ornithine  (cytosol)
   Genes: 868175.3.1651_14.peg or 868175.3.2162_10.peg or 868175.3.3332_14.peg or 868175.3.4264.peg

3. Glycine Amidinotransferase, Cytosolic, EC 2.1.4.1
   L-arginine + Glycine <-> guanidinoacetic acid + Ornithine  (cytosol)
   Genes: BF03_RS24730 or BF03_RS20325 or BF03_RS10810 or BF03_RS02840

4. ornithine carbamoyltransferase, EC 2.1.3.3
   Carbamoyl phosphate + Ornithine <-> L-citrulline + H+ + phosphate  (cytosol)
   Genes: 868175.3.5307_21.peg

5. Ornithine Decarboxylase, EC 4.1.1.17
   H+ + Ornithine -> CO2 + Putrescine  (cytosol)
   Genes: (BF03_RS08095 or WP_000839763.1 or BF03_RS21170 or WP_001342032.1) or (BF03_RS08795 or WP_001120706.1)

6. Spermidine Synthase, EC 2.5.1.16
   S-Adenosylmethioninamine + Putrescine -> 5-Methylthioadenosine + H+ + Spermidine  (cytosol)
   Genes: BF03_RS24180

7. N-acetyl-g-glutamyl-phosphate reductase, EC 1.2.1.38
   2-acetamido-5-oxopentanoate + NADP+ + phosphate <-> N-acetyl-L-gamma-glutamyl phosphate(3-) + H+ + NADPH  (cytosol)
   Genes: 868175.3.4889_5.peg

8. L-Glutamate 5-Semialdehyde Dehydratase (Spontaneous)
   L-Glutamate 5-semialdehyde -> 1-Pyrroline-5-carboxylate + H2O + H+  (cytosol)

9. L-Glutamine:Pyruvate Aminotransferase, EC 2.6.1.15
   L-glutamine + Pyruvate -> 2-oxoglutaramate + L-alanine  (cytosol)
   Genes: WP_000069226.1